Reactions with no subsystem in Pelobacter propionicus (strain DSM 2379) (part 1 of 5)
Subsystem of Path2Models BMID000000140880, a genome-scale metabolic model of Pelobacter propionicus (strain DSM 2379). It holds 698 reactions and 496 genes.

reaction | equation | compartment | EC | gene rule | PMID
R07462 | C15814 <-> C15815 | intracellular | 2.7.7.73 | Ppro_1833 | -
R07465 | 2-iminoacetate + C15815 + L-tyrosine zwitterion <-> 4-methyl-5-(2-phosphonatooxyethyl)thiazole(2-) | intracellular | - | Ppro_3475 | -
R07464 | 4-methyl-5-(2-phosphonatooxyethyl)thiazole(2-) <-> C15815 + 1-deoxy-D-xylulose 5-phosphate(2-) + L-tyrosine zwitterion | intracellular | - | Ppro_3475 or Ppro_1492 | -
RXN-14007 | 1-methylthio-xylulose 5-phosphate: C6H11O7PS + 2 H(+) <-> 1-deoxy-D-xylulose 5-phosphate(2-) + methanethiol | intracellular | - | - | -
O-acetyl-L-homoserine:methanethiol 3-amino-3-carboxypropyltransferase | H(+) + acetate + L-methionine zwitterion <-> methanethiol + O-acetyl-L-homoserine zwitterion | intracellular | 2.5.1.49, 4.2.99.10 | MetaCyc_GHL0_1819_MONOMER | -
MNXR24802_i | 2-iminoacetate + 1-deoxy-D-xylulose 5-phosphate(2-) + a thiocarboxy-adenylated-[ThiS-Protein] <-> a ThiS sulfur-carrier protein + 2 H2O + (R,Z)- 2-(2-carboxy-4-methylthiazol-5(2H)-ylidene)ethyl phosphate | intracellular | 2.8.1.10 | MetaCyc_GHL0_3533_MONOMER | -
MNXR24017_i | diphosphate(3-) + a carboxy-adenylated-[ThiS sulfur-carrier protein] <-> a ThiS sulfur-carrier protein + ATP | intracellular | 2.7.7.73 | - | -
MNXR62641_i | 2 H(+) + 2-Methyl-4-amino-5-hydroxymethylpyrimidine diphosphate + (R,Z)- 2-(2-carboxy-4-methylthiazol-5(2H)-ylidene)ethyl phosphate <-> diphosphate(3-) + CO(2) + thiamine(1+) monophosphate(2-) | intracellular | 2.5.1.3 | MetaCyc_GHL0_3534_MONOMER | -
pyruvate:NAD+ 2-oxidoreductase (CoA-acetylating) | CoA + pyruvate + NAD(+) <-> NADH(2-) + CO(2) + acetyl-CoA(4-) | intracellular | 1.2.1.-, 1.2.1.51, 1.2.4.1, 1.8.1.4, 2.3.1.12 | Ppro_0319 or Ppro_0322 or Ppro_0323 or Ppro_0324 or Ppro_0325 or Ppro_0470 or Ppro_0471 or Ppro_0472 or Ppro_1024 or Ppro_1025 or Ppro_1026 or Ppro_1027 or Ppro_1028 or Ppro_1030 or MetaCyc_GHL0_1041_MONOMER | -
Acetyl-CoA:carbon-dioxide ligase (ADP-forming) | acetyl-CoA(4-) + Carboxybiotin-carboxyl-carrier protein <-> malonyl-CoA(5-) + Holo-[carboxylase] | intracellular | 6.4.1.2 | Ppro_1161 or Ppro_2022 or Ppro_2023 or Ppro_2069 | -
biotin-carboxyl-carrier-protein:carbon-dioxide ligase (ADP-forming) | ATP + bicarbonate + Holo-[carboxylase] <-> Carboxybiotin-carboxyl-carrier protein + ADP + phosphate | intracellular | 6.3.4.14 | Ppro_2022 or Ppro_1161 or Ppro_2023 or Ppro_2069 | -
Tetrahydrosarcinapterin + Acetyl-CoA <=> 5-Methyl-H4SPT + CoA + CO | 5,6,7,8-tetrahydrosarcinapterin + acetyl-CoA(4-) <-> 5-methyltetrahydrosarcinapterin(4-) + CoA + carbon monoxide(1+) | intracellular | 2.3.1.- | Ppro_1445 or Ppro_1513 | -
MNXR20687_i | acetoacetate + L-3-aminobutanoyl-CoA(3-) <-> acetyl-CoA(4-) + (5S)-5-amino-3-oxohexanoic acid zwitterion | intracellular | - | - | -
Acetyl-CoA:citrate CoA-transferase | citrate + acetyl-CoA(4-) <-> (3S)-citryl-CoA(6-) + acetate | intracellular | 2.8.3.10 | MetaCyc_GHL0_1095_MONOMER | -
citrate oxaloacetate-lyase (forming acetate from the pro-S carboxymethyl group of citrate) | citrate <-> acetate + oxaloacetate | intracellular | 4.1.3.6 | Ppro_1084 or Ppro_1085 or Ppro_1087 or Ppro_1134 or MetaCyc_GHL0_1098_MONOMER | -
O3-acetyl-L-serine:thiosulfate 2-amino-2-carboxyethyltransferase (reducing, L-cysteine-forming) | H(+) + thioredoxin + trioxidosulfanidosulfate(1-) + O-acetyl-L-serine zwitterion <-> thioredoxin disulfide + acetate + L-cysteine zwitterion + HSO(3)(-) | intracellular | 2.5.1.47, 2.5.1.49, 4.2.99.8 | Ppro_1832 or Ppro_3359 or Ppro_1787 | -
MNXR20227_i | 6 H2O + a [citrate-lyase] (acetyl form) <-> 6 acetate + a [citrate-lyase] (thiol form) | intracellular | 3.1.2.16 | - | -
MNXR19391_i | S-acetylphosphopantotheine(2-) + a [citrate-lyase] (thiol form) <-> D-pantetheine 4'-phosphate + a [citrate-lyase] (acetyl form) | intracellular | 2.3.1.49 | - | -
MNXR20224_i | acetate + ATP + a [citrate-lyase] (thiol form) <-> diphosphate(3-) + AMP + a [citrate-lyase] (acetyl form) | intracellular | 6.2.1.22 | MetaCyc_GHL0_1099_MONOMER | -
MNXR20228_i | oxaloacetate + a [citrate-lyase] (acetyl form) <-> a [citrate-lyase] (citryl form) | intracellular | 4.1.3.34 | MetaCyc_GHL0_1098_MONOMER or MetaCyc_GHL0_1096_MONOMER | -
MNXR20229_i | citrate + a [citrate-lyase] (acetyl form) <-> a [citrate-lyase] (citryl form) + acetate | intracellular | 2.8.3.10 | MetaCyc_GHL0_1098_MONOMER or MetaCyc_GHL0_1095_MONOMER | -
MNXR32316_i | H(+) + S-adenosyl-L-homocysteine + acetate + precorrin-6A <-> precorrin-5(8-) + S-adenosyl-L-methionine + H2O | intracellular | 2.1.1.152 | - | -
MNXR49040_i | H(+) + biotin + 2 5'-deoxyadenosine + 2 L-methionine zwitterion + an unsulfurated sulfur acceptor <-> dethiobiotin(1-) + 2 S-adenosyl-L-methionine + S-sulfanyl-[acceptor] | intracellular | 2.8.1.6 | MetaCyc_GHL0_1187_MONOMER or MetaCyc_GHL0_1517_MONOMER | -
MNXR49860_i | H(+) + S-adenosyl-L-homocysteine + 5'-deoxyadenosine + L-methionine zwitterion + an unsulfurated sulfur acceptor + 2-methylthio-N-6-isopentyl adenosine-37 tRNA <-> 2 S-adenosyl-L-methionine + N-6-isopentyl adenosine-37 tRNA + S-sulfanyl-[acceptor] | intracellular | 2.8.1.- | MetaCyc_GHL0_1756_MONOMER | -
MNXR49618_i | an L-cysteine desulfurase + S-sulfanyl-[acceptor] <-> an [L-cysteine desulfurase]-S-sulfanyl-L-cysteine + a sulfur acceptor | intracellular | - | MetaCyc_GHL0_2535_MONOMER | -
MNXR22178_i | a carboxy-adenylated small subunit of molybdopterin synthase + an [L-cysteine desulfurase]-S-sulfanyl-L-cysteine <-> a thiocarboxylated small subunit of molybdopterin synthase + AMP + an L-cysteine desulfurase | intracellular | 2.8.1.11 | - | -
MNXR63500_i | 2 a small subunit of molybdopterin synthase + molybdopterin(3-) <-> 2 a thiocarboxylated small subunit of molybdopterin synthase + precursor Z + H2O | intracellular | 2.8.1.12 | MetaCyc_GHL0_2003_MONOMER | -
MNXR9544_i | diphosphate(3-) + precursor Z <-> GTP | intracellular | 4.1.99.18 | MetaCyc_GHL0_306_MONOMER | -
MNXR22265_i | AMP + an L-cysteine desulfurase + a thiocarboxy-adenylated-[ThiS-Protein] <-> an [L-cysteine desulfurase]-S-sulfanyl-L-cysteine + a carboxy-adenylated-[ThiS sulfur-carrier protein] | intracellular | - | - | -
MNXR24160_i | L-cysteine zwitterion + an L-cysteine desulfurase <-> L-alanine zwitterion + an [L-cysteine desulfurase]-S-sulfanyl-L-cysteine | intracellular | 2.8.1.7 | MetaCyc_GHL0_2535_MONOMER | -
MNXR37414_i | H(+) + a pimelyl-[acp] + L-alanine zwitterion <-> 8-amino-7-oxononanoic acid zwitterion + CO(2) + holo-[acyl-carrier protein] | intracellular | 2.3.1.47 | MetaCyc_GHL0_2127_MONOMER or MetaCyc_GHL0_2816_MONOMER | -
RXN3O-5304 | a stearoyl-[acp] + CoA <-> stearoyl-CoA(4-) + holo-[acyl-carrier protein] | intracellular | - | MetaCyc_GHL0_477_MONOMER | -
MNXR62017_i | H(+) + holo-[acyl-carrier protein] + malonyl-CoA <-> CoA + a malonyl-[acp] | intracellular | 2.3.1.39 | MetaCyc_GHL0_1540_MONOMER or MetaCyc_GHL0_1775_MONOMER or MetaCyc_GHL0_477_MONOMER | -
MNXR37931_i | a cis-Δ3-decenoyl-[acp] + a malonyl-[acp] <-> a 3-oxo-cis-Δ5-dodecenoyl-[acp] + CO(2) + holo-[acyl-carrier protein] | intracellular | - | - | -
MNXR24130_i | H(+) + a 3-oxo-cis-Δ5-dodecenoyl-[acp] + NADPH <-> a 3R-hydroxy cis Δ5-dodecenoyl-[acp] + NADP(+) | intracellular | 1.1.1.100 | MetaCyc_GHL0_1776_MONOMER | -
MNXR24131_i | a trans-Δ3-cis-Δ5-dodecenoyl-[acp] + H2O <-> a 3R-hydroxy cis Δ5-dodecenoyl-[acp] | intracellular | 4.2.1.59 | MetaCyc_GHL0_344_MONOMER | -
MNXR23862_i | H(+) + NADPH + a crotonyl-[acp] <-> NADP(+) + a butyryl-[acp] | intracellular | 1.3.1.39 | MetaCyc_GHL0_477_MONOMER | -
MNXR63792_i | H(+) + a butyryl-[acp] + malonyl-CoA <-> CoA + CO(2) + a 3-oxo-hexanoyl-[acp] | intracellular | 2.3.1.41 | MetaCyc_GHL0_917_MONOMER or MetaCyc_GHL0_927_MONOMER or MetaCyc_GHL0_936_MONOMER or MetaCyc_GHL0_937_MONOMER or MetaCyc_GHL0_1778_MONOMER or MetaCyc_GHL0_3157_MONOMER or MetaCyc_GHL0_16_MONOMER or MetaCyc_GHL0_477_MONOMER or MetaCyc_GHL0_1542_MONOMER or MetaCyc_GHL0_3159_MONOMER | -
MNXR37880_i | CO(2) + a 3-oxo-hexanoyl-[acp] + holo-[acyl-carrier protein] <-> a butyryl-[acp] + a malonyl-[acp] | intracellular | 2.3.1.41 | MetaCyc_GHL0_16_MONOMER or MetaCyc_GHL0_1542_MONOMER or MetaCyc_GHL0_3159_MONOMER | -
MNXR23948_i | H(+) + NADH(2-) + a crotonyl-[acp] <-> a butyryl-[acp] + NAD(+) | intracellular | 1.3.1.9 | - | -
2-Oxoglutarate dehydrogenase complex | CoA + 2-oxoglutarate + NAD(+) <-> NADH(2-) + CO(2) + succinyl-CoA(5-) | intracellular | 1.2.1.52, 1.2.4.2, 1.8.1.4, 2.3.1.61 | Ppro_0548 or Ppro_0549 or Ppro_1030 or Ppro_2323 or Ppro_2324 or Ppro_2325 or Ppro_2326 | -
2-oxoglutarate:[dihydrolipoyllysine-residue succinyltransferase]-lipoyllysine 2-oxidoreductase (decarboxylating, acceptor-succinylating) | 2 H(+) + 2-oxoglutarate + Enzyme N6-(lipoyl)lysine <-> CO(2) + [Dihydrolipoyllysine-residue succinyltransferase] S-succinyldihydrolipoyllysine | intracellular | 1.2.4.2 | Ppro_0548 or Ppro_0549 or Ppro_1030 or Ppro_2323 or Ppro_2324 or Ppro_2325 or Ppro_2326 | -
R09094 | H(+) + formate <-> CO(2) + H2 | intracellular | - | Ppro_3520 or MetaCyc_GHL0_2843_MONOMER | -
RXN-13158.c | NAD(+) + (2R,3S)-3-isopropylmalate(2-) <-> NADH(2-) + CO(2) + 4-methyl-2-oxopentanoate | intracellular | 1.1.1.85 | Ppro_0045 or MetaCyc_GHL0_45_MONOMER | -
MNXR62640_i | 2 H(+) + 2-Methyl-4-amino-5-hydroxymethylpyrimidine diphosphate + 2-(2-carboxy-4-methylthiazol-5-yl)ethyl phosphate <-> diphosphate(3-) + CO(2) + thiamine(1+) monophosphate(2-) | intracellular | 2.5.1.3 | MetaCyc_GHL0_3534_MONOMER | -
R03758 | 2 H(+) + L-2-amino-3-oxobutanoate <-> ammonioacetone + CO(2) | intracellular | 1.1.1.103 | - | -
MNXR9219_i | 2 H(+) + S-adenosyl-L-methionine + cobalt-precorrin-7 <-> CO(2) + S-adenosyl-L-homocysteine + cobalt-precorrin-8x | intracellular | 2.1.1.196 | MetaCyc_GHL0_3561_MONOMER | -
MNXR37818_i | cobalt-precorrin-8x <-> cobyrinate | intracellular | - | MetaCyc_GHL0_1285_MONOMER | -
MNXR63614_i | 2 H2O + 2 ATP + 2 L-glutamine zwitterion + cobyrinate <-> 3 H(+) + 2 ADP + 2 L-glutamate + 2 phosphate + cob(II)yrinic acid a,c diamide(4-) | intracellular | 6.3.5.11 | MetaCyc_GHL0_3842_MONOMER or MetaCyc_GHL0_587_MONOMER or MetaCyc_GHL0_1963_MONOMER or MetaCyc_GHL0_1980_MONOMER or MetaCyc_GHL0_1985_MONOMER or MetaCyc_GHL0_1988_MONOMER or MetaCyc_GHL0_2323_MONOMER or MetaCyc_GHL0_2939_MONOMER or MetaCyc_GHL0_3202_MONOMER or MetaCyc_GHL0_3504_MONOMER or MetaCyc_GHL0_3531_MONOMER | -
MNXR62101_i | 3 H(+) + flavin mononucleotide + 2 cob(I)yrinate a,c-diamide <-> FMNH2 + 2 cob(II)yrinic acid a,c diamide(4-) | intracellular | 1.16.8.1 | MetaCyc_GHL0_808_MONOMER | -
MNXR23444_i | H(+) + NADH(2-) + FMNH2 + dioxygen <-> 5,6-dimethylbenzimidazole + D-erythrose 4-phosphate(2-) + unknown + NAD(+) | intracellular | 1.14.99.40 | - | -
MNXR24134_i | selenophosphate + tRNA containing 5-methylaminomethyl-2-thiouridylate <-> tRNA containing 5-methylaminomethyl-2-selenouridine + unknown | intracellular | - | MetaCyc_GHL0_3597_MONOMER | -
L-Histidinol:NAD+ oxidoreductase | 3 H(+) + 2 NADH(2-) + L-histidine zwitterion <-> L-histidinol(1+) + H2O + 2 NAD(+) | intracellular | 1.1.1.23 | Ppro_3042 or MetaCyc_GHL0_3093_MONOMER | -
MNXR64148_i | H2O + fatty aldehyde + NAD(+) <-> 2 H(+) + NADH(2-) + a straight chain 2,3,4-saturated fatty acid | intracellular | 1.2.1.- | - | -
MNXR64149_i | diphosphate(3-) + AMP + a straight chain 2,3,4-saturated fatty acyl CoA <-> CoA + ATP + a straight chain 2,3,4-saturated fatty acid | intracellular | 6.2.1.- | MetaCyc_GHL0_1616_MONOMER | -
RXN66-479 | phytenal: C20H38O + NAD(+) + H2O <-> phytenate: C20H37O2 + NADH(2-) + 2 H(+) | intracellular | - | - | -
MNXR23378_i | H(+) + NADH(2-) + a [glycine-cleavage complex H protein] N6-lipoyl-L-lysine <-> a [glycine-cleavage complex H protein] N6-dihydrolipoyl-L-lysine + NAD(+) | intracellular | 1.8.1.4 | MetaCyc_GHL0_1041_MONOMER | -
MNXR20390_i | a [glycine-cleavage complex H protein] N6-aminomethyldihydrolipoyl-L-lysine + (6S)-5,6,7,8-tetrahydrofolate <-> a [glycine-cleavage complex H protein] N6-dihydrolipoyl-L-lysine + NH4(+) + (6R)-5,10-methylenetetrahydrofolate | intracellular | 2.1.2.10 | MetaCyc_GHL0_1613_MONOMER | -
R09093 | (6R)-5,10-methylenetetrahydrofolate + H2O <-> formaldehyde + (6S)-5,6,7,8-tetrahydrofolate | intracellular | - | - | -
methanol:hydrogen-peroxide oxidoreductase | 2 H2O + formaldehyde <-> methanol + hydrogen peroxide | intracellular | 1.11.1.21, 1.11.1.6, 1.11.1.7 | Ppro_1932 or Ppro_1387 | -
MNXR62022_i | methanol + peptidyl-glutamate <-> a protein-L-glutamate--O5-methyl-ester + H2O | intracellular | 3.1.1.61 | MetaCyc_GHL0_890_MONOMER or MetaCyc_GHL0_1637_MONOMER | -
MNXR61903_i | S-adenosyl-L-methionine + peptidyl-glutamate <-> a protein-L-glutamate--O5-methyl-ester + S-adenosyl-L-homocysteine | intracellular | 2.1.1.80 | MetaCyc_GHL0_2760_MONOMER or MetaCyc_GHL0_77_MONOMER or MetaCyc_GHL0_888_MONOMER or MetaCyc_GHL0_1636_MONOMER | -
MNXR6043_i | S-adenosyl-L-homocysteine + precorrin-2(7-) <-> S-adenosyl-L-methionine + precorrin-1(8-) | intracellular | 2.1.1.107 | MetaCyc_GHL0_1034_MONOMER | -
S-adenosyl-L-methionine:uroporphyrinogen-III C-methyltransferase | H(+) + S-adenosyl-L-homocysteine + precorrin-1(8-) <-> S-adenosyl-L-methionine + uroporphyrinogen III(8-) | intracellular | 2.1.1.107 | MetaCyc_GHL0_3437_MONOMER | -
S-Adenosyl-L-methionine:unsaturated-phospholipid methyltransferase (cyclizing) | H(+) + S-adenosyl-L-homocysteine + a phospholipid cyclopropane fatty acid <-> a phospholipid olefinic fatty acid + S-adenosyl-L-methionine | intracellular | 2.1.1.79 | MetaCyc_GHL0_127_MONOMER | -
MNXR36765_i | 2 H(+) + precorrin-4(8-) + S-adenosyl-L-homocysteine <-> S-adenosyl-L-methionine + precorrin-3B | intracellular | 2.1.1.131 | MetaCyc_GHL0_881_MONOMER | -
MNXR37261_i | H2O + NAD(+) + precorrin-3B <-> H(+) + NADH(2-) + precorrin-3A(7-) + dioxygen | intracellular | 1.14.13.83 | - | -
MNXR61473_i | H(+) + NADH(2-) + a [lipoyl-carrier protein] N6-lipoyl-L-lysine <-> a [lipoyl-carrier protein] N6-dihydrolipoyl-L-lysine + NAD(+) | intracellular | 1.8.1.4 | MetaCyc_GHL0_1041_MONOMER | -
MNXR22917_i | H(+) + NADH(2-) + a [2-oxoglutarate dehydrogenase E2 protein] N6-lipoyl-L-lysine <-> a [2-oxoglutarate dehydrogenase E2 protein] N6-dihydrolipoyl-L-lysine + NAD(+) | intracellular | 1.8.1.4 | - | -
MNXR63852_i | H(+) + a [2-oxoglutarate dehydrogenase E2 protein] N6-dihydrolipoyl-L-lysine + succinyl-CoA <-> CoA + a [2-oxoglutarate dehydrogenase E2 protein] N6-S-succinyldihydrolipoyl-L-lysine | intracellular | 2.3.1.61 | - | -
MNXR19607_i | 2 H(+) + a [2-oxoglutarate dehydrogenase E2 protein] N6-lipoyl-L-lysine + 2-oxoglutarate <-> a [2-oxoglutarate dehydrogenase E2 protein] N6-S-succinyldihydrolipoyl-L-lysine + CO(2) | intracellular | 1.2.4.2 | - | -
MNXR22552_i | NADH(2-) + CO(2) + D-ribulose 5-phosphate(2-) <-> 6-phosphonatooxy-D-gluconate + NAD(+) | intracellular | 1.1.1.- | - | -
MNXR24110_i | H(+) + NADH(2-) + a [pyruvate dehydrogenase E2 protein] N6-lipoyl-L-lysine <-> a [pyruvate dehydrogenase E2 protein] N6-dihydrolipoyl-L-lysine + NAD(+) | intracellular | 1.8.1.4 | - | -
MNXR24111_i | CoA + a [pyruvate dehydrogenase E2 protein] N6-S-acetyldihydrolipoyl-L-lysine <-> a [pyruvate dehydrogenase E2 protein] N6-dihydrolipoyl-L-lysine + acetyl-CoA(4-) | intracellular | 2.3.1.12 | - | -
TDPFUCACTRANS-RXN.c | H(+) + CoA + dTDP-4-acetamido-4,6-dideoxy-D-galactose <-> dTDP-4-amino-4,6-dideoxy-D-galactose + acetyl-CoA(4-) | intracellular | 2.3.1.-, 2.3.1.210 | - | -
dTDP-4-amino-4,6-dideoxy-D-galactose:2-oxoglutarate aminotransferase | dTDP-4-amino-4,6-dideoxy-D-galactose + 2-oxoglutarate <-> dTDP-4-dehydro-6-deoxy-alpha-D-glucose + L-glutamate | intracellular | 2.6.1.-, 2.6.1.59 | MetaCyc_GHL0_2923_MONOMER | -
L-glutamate:ferredoxin oxidoreductase (deaminating) | 3 H(+) + NH4(+) + 2 reduced ferredoxin + 2-oxoglutarate <-> 2 oxidized ferredoxin + H2O + L-glutamate | intracellular | 1.4.7.1 | MetaCyc_GHL0_2195_MONOMER or MetaCyc_GHL0_2196_MONOMER or MetaCyc_GHL0_739_MONOMER | -
plastocyanin:ferredoxin oxidoreductase (light-dependent) | reduced ferredoxin + an oxidized plastocyanin <-> oxidized ferredoxin + hnu + a reduced plastocyanin | intracellular | 1.97.1.12 | - | -
MNXR26753_i | 2 plastoquinol-9 + dioxygen <-> 2 plastoquinone-9 + 2 H2O + 4 hnu | intracellular | 1.10.3.9 | MetaCyc_GHL0_633_MONOMER or MetaCyc_GHL0_1649_MONOMER or MetaCyc_GHL0_3250_MONOMER | -
Plastoquinol:oxidized-plastocyanin oxidoreductase | 2 H(+) + plastoquinol-9 + 2 an oxidized plastocyanin <-> 4 H(+) + plastoquinone-9 + 2 a reduced plastocyanin | intracellular | 1.10.9.1, 1.10.99.1 | - | -
MNXR62581_i | H(+) + plastoquinone-9 + NADPH <-> plastoquinol-9 + NADP(+) | intracellular | 1.6.5.2 | - | -
MNXR23878_i | H(+) + NADPH + a 3-oxo-myristoyl-[acp] <-> NADP(+) + an (3R)-3-hydroxymyristoyl-[acp] | intracellular | 1.1.1.100 | MetaCyc_GHL0_1776_MONOMER | -
MNXR38093_i | H(+) + UDP-2,3-bis(3-hydroxytetradecanoyl)-D-glucosamine(2-) + holo-[acyl-carrier protein] <-> UDP-3-O-[(3R)-3-hydroxytetradecanoyl]-D-glucosamine(1-) + an (3R)-3-hydroxymyristoyl-[acp] | intracellular | 2.3.1.191 | MetaCyc_GHL0_3070_MONOMER | -
MNXR38095_i | UDP-N-acetyl-alpha-D-glucosamine(2-) + an (3R)-3-hydroxymyristoyl-[acp] <-> UDP-3-O-[(3R)-3-hydroxytetradecanoyl]-N-acetyl-alpha-D-glucosamine + holo-[acyl-carrier protein] | intracellular | 2.3.1.129 | MetaCyc_GHL0_3072_MONOMER | -
MNXR63989_i | an octanoyl-[acp] + lipoylprotein <-> a [lipoyl-carrier protein] N6-octanoyl-L-lysine + holo-[acyl-carrier protein] | intracellular | 2.3.1.181 | MetaCyc_GHL0_1042_MONOMER | -
MNXR63990_i | 2 5'-deoxyadenosine + 2 L-methionine zwitterion + a [lipoyl-carrier protein] N6-lipoyl-L-lysine <-> 2 S-adenosyl-L-methionine + a [lipoyl-carrier protein] N6-octanoyl-L-lysine + 2 hydrogen sulfide | intracellular | 2.8.1.8 | MetaCyc_GHL0_1040_MONOMER or MetaCyc_GHL0_2275_MONOMER | -
MNXR63877_i | ATP + octanoate + lipoylprotein <-> diphosphate(3-) + AMP + a [lipoyl-carrier protein] N6-octanoyl-L-lysine | intracellular | - | - | -
MNXR62071_i | ATP + messenger RNA <-> diphosphate(3-) + messenger RNA | intracellular | 2.7.7.19 | MetaCyc_GHL0_1644_MONOMER or MetaCyc_GHL0_3364_MONOMER | -
MNXR64146_i | diphosphate(3-) + AMP + a (R)-2-hydroxy straight chain 2,3,4-saturated fatty acyl CoA <-> CoA + ATP + a (R)-2-hydroxy straight chain 2,3,4-saturated fatty acid | intracellular | 6.2.1.- | - | -
MNXR24870_i | diphosphate(3-) + a uridylylated PII protein <-> a PII protein + UTP (3-) | intracellular | 2.7.7.59 | MetaCyc_GHL0_1367_MONOMER | -
MNXR24364_i | H2O + an oxidized flavodoxin + dUTP(3-) <-> UTP (3-) + a reduced flavodoxin | intracellular | - | - | -
MNXR24365_i | H2O + dATP + an oxidized flavodoxin <-> ATP + a reduced flavodoxin | intracellular | - | - | -
MNXR20356_i | H(+) + an oxidized flavodoxin + NADPH <-> a reduced flavodoxin + NADP(+) | intracellular | 1.18.1.2 | MetaCyc_GHL0_2878_MONOMER | -
MNXR24363_i | H2O + dCTP(3-) + an oxidized flavodoxin <-> a reduced flavodoxin + CTP(3-) | intracellular | - | - | -
MNXR24366_i | H2O + dGTP(3-) + an oxidized flavodoxin <-> a reduced flavodoxin + GTP | intracellular | - | - | -
RXN-13837 | 7-oxoheptanoyl-[acyl-carrier-protein]: + an oxidized flavodoxin + H2O <-> a pimelyl-[acp] + a reduced flavodoxin + H(+) | intracellular | - | - | -
MNXR21513_i | H(+) + a pimelyl-[acp] + methanol <-> a pimelyl-[acp] methyl ester + H2O | intracellular | 3.1.1.85 | - | -
MNXR21512_i | H(+) + an enoylpimelyl-[acp] methyl ester + NADPH <-> a pimelyl-[acp] methyl ester + NADP(+) | intracellular | 1.3.1.10 | - | -
MNXR23868_i | H(+) + NADPH + a 3-oxo-octanoyl-[acp] <-> a (R)-3-hydroxyoctanoyl-[acp] + NADP(+) | intracellular | 1.1.1.100 | MetaCyc_GHL0_1776_MONOMER | -
MNXR20007_i | H2O + a trans oct-2-enoyl-[acp] <-> a (R)-3-hydroxyoctanoyl-[acp] | intracellular | 4.2.1.59 | - | -
MNXR23871_i | H(+) + NADPH + a 3-oxo-decanoyl-[acp] <-> NADP(+) + an (R)-3-hydroxydecanoyl-[acp] | intracellular | 1.1.1.100 | MetaCyc_GHL0_1776_MONOMER | -
MNXR20342_i | H2O + a trans-Δ2-decenoyl-[acp] <-> an (R)-3-hydroxydecanoyl-[acp] | intracellular | 4.2.1.59 | MetaCyc_GHL0_3158_MONOMER or MetaCyc_GHL0_477_MONOMER | -
RXN-14023 | glycolaldehyde + H(+) + NADPH <-> ethylene glycol + NADP(+) | intracellular | - | MetaCyc_GHL0_1958_MONOMER or MetaCyc_GHL0_2178_MONOMER or MetaCyc_GHL0_2390_MONOMER | -
MNXR23874_i | H(+) + NADPH + a 3-oxo-dodecanoyl-[acp] <-> a (R)-3-hydroxydodecanoyl-[acp] + NADP(+) | intracellular | 1.1.1.100 | MetaCyc_GHL0_1776_MONOMER | -
MNXR23875_i | H2O + a trans dodec-2-enoyl-[acp] <-> a (R)-3-hydroxydodecanoyl-[acp] | intracellular | 4.2.1.59 | - | -
MNXR62516_i | H(+) + H(+) + apo-4'-lycopenoate + NADPH <-> apo-4'-lycopenal + H2O + NADP(+) | intracellular | 1.2.1.- | MetaCyc_GHL0_1958_MONOMER or MetaCyc_GHL0_2178_MONOMER or MetaCyc_GHL0_2390_MONOMER | -
magnesium-protoporphyrin IX monomethyl ester (oxidative) cyclase | 5 H2O + 3 NADP(+) + divinyl protochlorophyllide a <-> 3 H(+) + 3 dioxygen + 3 NADPH + magnesium-protoporphyrin IX 13-monomethyl ester | intracellular | 1.14.13.81 | MetaCyc_GHL0_2519_MONOMER or MetaCyc_GHL0_2617_MONOMER or MetaCyc_GHL0_2679_MONOMER or MetaCyc_GHL0_3448_MONOMER | -
superoxide:superoxide oxidoreductase | 2 H(+) + 2 superoxide <-> hydrogen peroxide + dioxygen | intracellular | 1.15.1.1 | MetaCyc_GHL0_1145_MONOMER | -
MNXR22366_i | H(+) + NADH(2-) + 3-oxo-24-ethyl-cholest-4-ene + dioxygen <-> 3-oxo-24-ethyl-26-hydroxy-cholest-4-ene + H2O + NAD(+) | intracellular | 1.14.13.- | - | -
MNXR22365_i | H(+) + NADH(2-) + 3-oxo-24-ethyl-26-al-cholest-4-ene <-> 3-oxo-24-ethyl-26-hydroxy-cholest-4-ene + NAD(+) | intracellular | 1.1.1.- | - | -
MNXR22918_i | H(+) + NADH(2-) + an [apo BCAA dehydrogenase E2 protein] N6-lipoyl-L-lysine <-> an [apo BCAA dehydrogenase E2 protein] N6-dihydrolipoyl-L-lysine + NAD(+) | intracellular | 1.8.1.4 | - | -
MNXR19382_i | isobutyryl-CoA + an [apo BCAA dehydrogenase E2 protein] N6-dihydrolipoyl-L-lysine <-> an [apo BCAA dehydrogenase E2 protein] N6-S-[2-methylpropanoyl]dihydrolipoyl-L-lysine + CoA | intracellular | 2.3.1.168 | - | -
MNXR61463_i | H(+) + 3-methyl-2-oxobutanoate + an [apo BCAA dehydrogenase E2 protein] N6-lipoyl-L-lysine <-> an [apo BCAA dehydrogenase E2 protein] N6-S-[2-methylpropanoyl]dihydrolipoyl-L-lysine + CO(2) | intracellular | 1.2.4.4 | - | -
MNXR24112_i | H(+) + pyruvate + a [pyruvate dehydrogenase E2 protein] N6-lipoyl-L-lysine <-> CO(2) + a [pyruvate dehydrogenase E2 protein] N6-S-acetyldihydrolipoyl-L-lysine | intracellular | 1.2.4.1 | MetaCyc_GHL0_1035_MONOMER or MetaCyc_GHL0_1038_MONOMER | -
MNXR62612_i | Thiamine diphosphate + a [pyruvate dehydrogenase E2 protein] N6-S-acetyldihydrolipoyl-L-lysine <-> a [pyruvate dehydrogenase E2 protein] N6-lipoyl-L-lysine + 2-Hydroxyethyl-ThPP | intracellular | - | MetaCyc_GHL0_1035_MONOMER or MetaCyc_GHL0_1038_MONOMER | -
2-Acetolactate pyruvate-lyase (carboxylating) | pyruvate + 2-Hydroxyethyl-ThPP <-> H(+) + 2-acetyllactate + Thiamine diphosphate | intracellular | 2.2.1.6 | Ppro_2556 or Ppro_2557 or Ppro_2558 | -
MNXR63289_i | H(+) + 2-acetyllactate + an oxidized electron acceptor <-> CO(2) + butane-2,3-dione + AH2 | intracellular | - | - | -
succinate:acceptor oxidoreductase | AH2 + fumarate(2-) <-> succinate(2-) + an oxidized electron acceptor | intracellular | 1.3.99.1 | Ppro_2481 or Ppro_2482 or Ppro_2483 or MetaCyc_GHL0_2521_MONOMER | -
MNXR62687_i | 3-oxo-24-ethyl-cholest-4,24-dien-26-oyl-CoA + AH2 <-> 3-oxo-24-ethyl-cholest-4-en-26-oyl-CoA + an oxidized electron acceptor | intracellular | 1.3.99.- | - | -
MNXR22363_i | 2 H(+) + 3-oxo-24-ethyl-cholest-4-en-26-oate + CoA + ATP <-> 3-oxo-24-ethyl-cholest-4-en-26-oyl-CoA + diphosphate(3-) + AMP | intracellular | 6.2.1.- | - | -
MNXR63935_i | Dimethylallyl diphosphate + polynucleotide <-> diphosphate(3-) + a tRNA containing N6-dimethylallyladenosine | intracellular | 2.5.1.75 | MetaCyc_GHL0_3014_MONOMER or MetaCyc_GHL0_3302_MONOMER | -
MNXR63196_i | 2 H(+) + diphosphate(3-) + AMP + a [tRNAIle2]-2-lysidine34 <-> a [tRNAIle2]-cytidine34 + ATP + L-lysinium(1+) | intracellular | 6.3.4.19 | MetaCyc_GHL0_2284_MONOMER | -
L-Lysine:2-oxoglutarate 6-aminotransferase | 2-oxoglutarate + L-lysinium(1+) <-> allysine zwitterion + L-glutamate | intracellular | 2.6.1.36 | MetaCyc_GHL0_570_MONOMER | -
MNXR63001_i | L-glutamate + N-acetylglutaminylglutamine amide <-> L-glutamine zwitterion + N-acetylglutaminylglutamine | intracellular | - | MetaCyc_GHL0_3037_MONOMER | -
MNXR63000_i | H(+) + CoA + H2O + N-acetylglutaminylglutamine <-> acetyl-CoA(4-) + 2 L-glutamine zwitterion | intracellular | - | - | -
MNXR55229_i | 3 H(+) + acetyl-CoA(4-) + 3-hydroxyadipyl-CoA <-> CoA + 2-[(1R,6S)-1,6-dihydroxycyclohexa-2,4-dien-1-yl]acetyl-coA + 2 H2O | intracellular | - | MetaCyc_GHL0_94_MONOMER | -
MNXR61853_i | CoA + a [methyl-Co(III) corrinoid Fe-S protein] + carbon monoxide <-> acetyl-CoA(4-) + a [Co(I) corrinoid Fe-S protein] | intracellular | 2.3.1.169 | - | -
MNXR20546_i | 5-methyltetrahydrofolate(2-) + a [Co(I) corrinoid Fe-S protein] <-> (6S)-5,6,7,8-tetrahydrofolate + a [methyl-Co(III) corrinoid Fe-S protein] | intracellular | 2.1.1.258 | - | -
MNXR62026_i | (6S)-5,6,7,8-tetrahydrofolate + N-formylmethionyl-tRNA(fMet) <-> 10-formyltetrahydrofolate(2-) + L-methionyl-tRNA(fMet) | intracellular | 2.1.2.9 | MetaCyc_GHL0_517_MONOMER or MetaCyc_GHL0_55_MONOMER | -
MNXR61995_i | CoA + 3-oxo-fatty acyl-CoA(4-) <-> acetyl-CoA(4-) + a 2,3,4-saturated fatty acyl CoA | intracellular | 2.3.1.16 | - | -
MNXR61857_i | an oxidized electron-transfer flavoprotein + a 2,3,4-saturated fatty acyl CoA <-> a reduced electron-transfer flavoprotein + a trans-2-enoyl-CoA | intracellular | 1.3.8.- | - | -
MNXR24757_i | H2O + an oxidized electron-transfer flavoprotein + sarcosine <-> a reduced electron-transfer flavoprotein + glycine + formaldehyde | intracellular | 1.5.8.3 | - | -
MNXR20180_i | crotonoyl-CoA(4-) + a reduced electron-transfer flavoprotein <-> an oxidized electron-transfer flavoprotein + butanoyl-CoA | intracellular | 1.3.8.1 | - | -
MNXR36760_i | an oxidized electron-transfer flavoprotein + 2-methylbutanoyl-CoA <-> a reduced electron-transfer flavoprotein + 2-methylbut-2-enoyl-CoA | intracellular | 1.3.8.5 | - | -